Pseudomonas putida KT2440 merged with RP_model_1_4 (brsynth/rptools): metacyc:ethylene biosynthesis V (engineered)
Organism: Pseudomonas putida KT2440
4 reactions and 5 genes.

1. R435A649E, EC 5.4.2.1, 5.4.2.11, 5.4.2.12
   3-phospho-D-glycerate ⇌ 2-phospho-D-glycerate  (cytoplasm)
   Genes: GPMI_PSEPK

2. RD3DAA704, EC 4.2.1.11
   2-phospho-D-glycerate ⇌ H2O + phosphoenolpyruvate  (cytoplasm)
   Genes: ENO_PSEPK

3. RFA5C4F15, EC 2.3.3.1, 2.3.3.16, 2.3.3.3
   H2O + acetyl-CoA + oxaloacetate → H(+) + CoA + citrate  (cytoplasm)
   Genes: Q88FA4_PSEPK

4. RCB2584A5, EC 4.2.1.3
   citrate ⇌ H2O + cis-aconitate  (cytoplasm)
   Genes: Q88KF1_PSEPK or Q88L24_PSEPK

Genes: GPMI_PSEPK, Q88KF1_PSEPK, Q88L24_PSEPK, ENO_PSEPK, Q88FA4_PSEPK